Oxford Tomato Core Model (corihart/Thesis_code): genome-scale metabolic model of an organism or community that the file does not name
File diel_plant_core_model_v1_2_3.xml in the GitHub repository corihart/Thesis_code.

The model has 1738 reactions, 1586 metabolites and 0 genes. Metabolites by compartment: p_00 273, p_12 272, c_00 219, c_12 217, m_00 118, m_12 116, b_00 55, b_12 55, x_00 46, x_12 46, v_00 39, v_12 38, t_00 16, t_12 16, e_00 14, e_12 14, pseudo_compartment 6, mi_00 4, mc_00 4, mi_12 4, mc_12 4, r_00 3, r_12 3, l_00 1, i_00 1, i_12 1, l_12 1.

Subsystems (reactions, genes):
- Reactions with no subsystem: 872, 0
- palmitate biosynthesis II (bacteria and plants): 56, 0
- TCA cycle variation IV: 46, 0
- tRNA charging pathway: 40, 0
- Exchange and demand reactions: 36, 0
- Calvin-Benson-Bassham cycle: 36, 0
- glycolysis IV (plant cytosol): 20, 0
- histidine biosynthesis: 20, 0
- photorespiration: 18, 0
- guanosine nucleotides less_thanigreater_thande novoless_than/igreater_than biosynthesis: 16, 0
- arginine biosynthesis II (acetyl cycle): 14, 0
- chorismate biosynthesis: 14, 0
- adenosine nucleotides less_thanigreater_thande novoless_than/igreater_than biosynthesis: 14, 0
- lysine biosynthesis VI: 12, 0
- tryptophan biosynthesis: 12, 0
- arginine degradation VI (arginase 2 pathway): 12, 0
- chlorophyll cycle: 12, 0
- pentose phosphate pathway (oxidative branch): 12, 0
- leucine biosynthesis: 10, 0
- tyrosine degradation I: 10, 0
- ascorbate glutathione cycle: 10, 0
- valine biosynthesis: 10, 0
- antheraxanthin and violaxanthin biosynthesis: 8, 0
- NAD/NADH phosphorylation and dephosphorylation: 8, 0
- GDP-mannose biosynthesis II: 8, 0
- &beta: 8, 0
- -alanine biosynthesis II: 8, 0
- cysteine biosynthesis I: 8, 0
- 5-aminoimidazole ribonucleotide biosynthesis II: 8, 0
- valine degradation I: 8, 0
- inosine-5'-phosphate biosynthesis I: 8, 0
- nitrate reduction VI (assimilatory): 8, 0
- homoserine biosynthesis: 8, 0
- aerobic respiration -- electron donor II: 8, 0
- C4 photosynthetic carbon assimilation cycle: 8, 0
- uridine-5'-phosphate biosynthesis: 8, 0
- sucrose degradation III: 8, 0
- glucose and glucose-1-phosphate degradation: 8, 0
- alanine biosynthesis II: 6, 0
- isoleucine biosynthesis IV: 6, 0
- serine biosynthesis: 6, 0
- aerobic respiration -- electron donor III: 6, 0
- leucine degradation I: 6, 0
- fatty acid biosynthesis initiation I: 6, 0
- removal of superoxide radicals: 6, 0
- salvage pathways of purine nucleosides II (plant): 6, 0
- isoleucine degradation I: 6, 0
- cyanate degradation: 6, 0
- oxidative ethanol degradation I: 6, 0
- lysine degradation II: 6, 0
- starch degradation: 6, 0
- formaldehyde oxidation V (tetrahydrofolate pathway): 6, 0
- UDP-D-glucuronate biosynthesis (from less_thanigreater_thanmyoless_than/igreater_than-inositol): 6, 0
- formaldehyde assimilation III (dihydroxyacetone cycle): 6, 0
- photosynthesis light reactions: 6, 0
- pyrimidine ribonucleotides interconversion: 6, 0
- methylerythritol phosphate pathway: 4, 0
- glycogen biosynthesis I (from ADP-D-Glucose): 4, 0
- glyoxylate cycle: 4, 0
- 4-aminobutyrate degradation I: 4, 0
- CDP-diacylglycerol biosynthesis II: 4, 0
- β-alanine biosynthesis II: 4, 0
- salvage pathways of pyrimidine ribonucleotides: 4, 0
- TCA cycle variation III (eukaryotic): 4, 0
- inosine-5'-phosphate  biosynthesis I: 4, 0
- methionine biosynthesis I: 4, 0
- coniferin metabolism: 4, 0
- formate oxidation to COless_thansubgreater_than2less_than/subgreater_than: 4, 0
- isoleucine degradation II: 4, 0
- tyrosine biosynthesis III: 4, 0
- folate transformations: 4, 0
- pyruvate fermentation to acetate II: 4, 0
- sulfate reduction II (assimilatory): 4, 0
- glutathione redox reactions II: 4, 0
- tetrahydrofolate biosynthesis I: 4, 0
- sucrose biosynthesis: 4, 0
- triacylglycerol biosynthesis: 4, 0
- phosphatidylcholine biosynthesis II: 4, 0
- choline biosynthesis I: 4, 0
- ammonia assimilation cycle II: 4, 0
- leucine degradation III: 4, 0
- tyrosine biosynthesis I: 4, 0
- methionine biosynthesis II: 4, 0
- acetate conversion to acetyl-CoA: 4, 0
- homocysteine and cysteine interconversion: 4, 0
- phosphatidylcholine biosynthesis IV: 2, 0
- mevalonate pathway: 2, 0
- glycine biosynthesis III: 2, 0
- fructan degradation: 2, 0
- less_thanigreater_thanmyoless_than/igreater_than-inositol biosynthesis: 2, 0
- urea degradation II: 2, 0
- hypoglycin biosynthesis: 2, 0
- urea cycle: 2, 0
- tyrosine biosynthesis II: 2, 0
- proline degradation II: 2, 0
- less_thanigreater_thanSless_than/igreater_than-adenosyl-L-methionine cycle: 2, 0
- 2'-deoxymugineic acid phytosiderophore biosynthesis: 2, 0
- L-cysteine degradation II: 2, 0
- superpathway of glyoxylate cycle: 2, 0
- cellulose biosynthesis: 2, 0
- sulfate activation for sulfonation: 2, 0
- nitrate reduction II (assimilatory): 2, 0
- glutathione redox reactions I: 2, 0
- asparagine degradation I: 2, 0
- Choline biosynthesis: 2, 0
- GDP-glucose biosynthesis: 2, 0
- UDP-D-xylose biosynthesis: 2, 0
- PC biosynthesis: 2, 0
- PE biosynthesis: 2, 0
- mevalonate degradation: 2, 0
- glutamate degradation IV: 2, 0
- glycine biosynthesis IV: 2, 0
- threonine biosynthesis from homoserine: 2, 0
- sucrose degradation I: 2, 0
- galactose degradation II: 2, 0
- glutamate dependent acid resistance: 2, 0
- citrulline degradation: 2, 0
- inosine-5'-phosphate biosynthesis II: 2, 0
- asparagine biosynthesis II: 2, 0
- proline biosynthesis: 2, 0
- thioredoxin pathway: 2, 0
- xylan biosynthesis: 2, 0
- PRPP biosynthesis I: 2, 0
- alanine degradation II (to D-lactate): 2, 0
- gluconeogenesis: 2, 0
- chlorophyll less_thanigreater_thanaless_than/igreater_than biosynthesis I: 2, 0
- sulfite oxidation IV: 2, 0
- Fe(III)-reduction and Fe(II) transport: 2, 0
- phosphatidylethanolamine biosynthesis II: 2, 0
- formylTHF biosynthesis II: 2, 0
- acetyl-CoA biosynthesis (from citrate): 2, 0
- phenylalanine biosynthesis II: 2, 0
- citrulline biosynthesis: 2, 0
- lipid-independent phytate biosynthesis: 2, 0
- oxidative ethanol degradation III: 2, 0

Biomass reaction Biomass_tx: 0.167373 pHIS [b_00] + 0.145426 pILE [b_00] + 0.236522 pTHR [b_00] + 0.177173 pARG [b_00] + 0.144716 pASN [b_00] + 1.8 K [b_00] + 0.226147 pGLU [b_00] + 0.198098 pPHE [b_00] + 0.132549 pGLN [b_00] + 0.207132 pTYR [b_00] + 0.142032 pMET [b_00] + 0.385554 pASP [b_00] + 0.158572 pVAL [b_00] + 0.341537 pLYS [b_00] + 0.33684 pSER [b_00] + 0.230941 pGLY [b_00] + 0.232604 pALA [b_00] + 0.00534007 pLEU [b_00] + 0.88 Ca [b_00] + 0.58 Mg [b_00] => X_Biomass [t_00]

Biomass reaction AraCoreBiomass: 0.237379 pPHE [b_00] + 0.317162 sGLU [b_00] + 0.206566 pGLY [b_00] + 0.364526 pSER [b_00] + 0.348854 sGLN [b_00] + 0.248709 pARG [b_00] + 0.455158 sALA [b_00] + 0.45611 pALA [b_00] + 0.88 Ca [b_00] + 0.58 Mg [b_00] + 0.256442 pLYS [b_00] + 1.8 K [b_00] + 0.771152 FattyAcid [b_00] + 0.263721 sCIT [b_00] + 0.165404 pTYR [b_00] + 0.244231 pASP [b_00] + 0.244231 pASN [b_00] + 0.0963597 sGABA [b_00] + 0.066457 sSUC [b_00] + 0.0936481 sASP [b_00] + 0.140571 sSUCROSE [b_00] + 0.359404 pLEU [b_00] + 0.429659 sMAL [b_00] + 0.0787758 pHIS [b_00] + 0.164931 pILE [b_00] + 5.24035 Cellulose [b_00] + 1.13494 Xylan [b_00] + 0.206566 pTHR [b_00] + 0.29439 pGLN [b_00] + 0.737378 Starch [b_00] + 0.108684 pMET [b_00] + 0.352527 Glycerol [b_00] + 0.00569181 sFUM [b_00] + 0.312042 pVAL [b_00] + 0.29439 pGLU [b_00] => X_Biomass [t_00] + Biomass_output_light [pseudo_compartment]